999420.3 (emmamglass/ProbioticsAndWomensHealth): Pantothenate and CoA biosynthesis
Organism: Parabacteroides merdae CL03T12C32
13 reactions and 14 genes.
The model file names no subsystems; reactions are grouped by the subsystem or pathway that their identifiers have in BiGG, VMH, KEGG or MetaCyc, so a group may be only a fragment of its pathway.
The model names genes by KEGG entries, such as pdi:BDI_2072. These are probably homologs, not this organism's own genes.

- 2 Pyruvate + H+ => ALCTT + CO2 in the cytosol. Acetolactate Synthase (EC 2.2.1.6), encoded by pdi:BDI_2072 or pdi:BDI_2071.
- NADPH + H+ + ALCTT <=> 2,3-Dihydroxy-isovalerate + NADP in the cytosol. 2,3-Dihydroxy-3-Methylbutanoate:Nadp+ Oxidoreductase (Isomerizing) (EC 1.1.1.86), encoded by dys:G7050_07845.
- 2,3-Dihydroxy-isovalerate => H2O + 3-Methyl-2-oxobutanoate in the cytosol. 2,3-Dihydroxy-3-methylbutanoate hydro-lyase (EC 4.2.1.9), encoded by parc:CI960_16790.
- H2O + 3-Methyl-2-oxobutanoate + 5-10-Methylenetetrahydrofolate <=> Tetrahydrofolate + 2-Dehydropantoate in the cytosol. 3-CH3-2-OXOBUTANOATE-OH-CH3-XFER-RXN (EC 2.1.2.11), encoded by pdi:BDI_0812.
- NADP + Pantoate <=> NADPH + H+ + 2-Dehydropantoate in the cytosol. (R)-Pantoate:NADP+ 2-oxidoreductase (EC 1.1.1.169), encoded by pdi:BDI_1723 or sdz:Asd1617_00381.
- apo-ACP + CoA <=> Adenosine 3-5-bisphosphate + ACP in the cytosol. CoA:apo-[acyl-carrier-protein] pantetheinephosphotransferase (EC 2.7.8.-, 2.7.8.7), encoded by pdi:BDI_1990.
- Pantetheine + ATP <=> Phosphopantetheine + ADP + H+ in the cytosol. ATP:pantothenate 4'-phosphotransferase (EC 2.7.1.33, 2.7.1.34), encoded by bun:Bun01g_36470 or pdi:BDI_0179.
- Phosphopantetheine + ATP => PPi + Dephospho-CoA in the cytosol. Pantetheine-Phosphate Adenylyltransferase (EC 2.7.7.3), encoded by pdi:BDI_3348.
- Dephospho-CoA + ATP => ADP + CoA + H+ in the cytosol. Dephospho-Coa Kinase (EC 2.7.1.24), encoded by pdi:BDI_1861 or pdt:Prede_1602.
- ATP + PAN <=> ADP + H+ + 4-phosphopantothenate in the cytosol. ATP:pantothenate 4'-phosphotransferase (EC 2.7.1.33), encoded by bun:Bun01g_36470 or pdi:BDI_0179.
- 4-phosphopantothenate + CTP + L-Cysteine => PPi + CMP + 2 H+ + (R)-4'-Phosphopantothenoyl-L-cysteine in the cytosol. (R)-4'-Phosphopantothenate:L-Cysteine Ligase (EC 6.3.2.5), encoded by parc:CI960_07440.
- (R)-4'-Phosphopantothenoyl-L-cysteine + H+ => CO2 + Phosphopantetheine in the cytosol. N-[(R)-4'-Phosphopantothenoyl]-L-cysteine carboxy-lyase (EC 4.1.1.36), encoded by parc:CI960_07440.
- N-Pantothenoylcysteine + ATP <=> ADP + H+ + (R)-4'-Phosphopantothenoyl-L-cysteine in the cytosol. ATP:pantothenate 4'-phosphotransferase (EC 2.7.1.33), encoded by bun:Bun01g_36470 or pdi:BDI_0179.

Genes: pdi:BDI_0812, pdi:BDI_1861, pdt:Prede_1602, pdi:BDI_2072, pdi:BDI_2071, dys:G7050_07845, pdi:BDI_1990, pdi:BDI_3348, parc:CI960_07440, bun:Bun01g_36470, pdi:BDI_0179, pdi:BDI_1723, sdz:Asd1617_00381, parc:CI960_16790